Path2Models BMID000000140455: Pentose phosphate pathway
Organism: Intrasporangium calvum (strain ATCC 23552 / DSM 43043 / JCM 3097 / NBRC 12989 / 7 KIP)
23 reactions and 43 genes.
The model assigns no subsystems; reactions are grouped by the KEGG pathway of their KEGG reaction, so a group may be only a fragment of its pathway. Arrows are two-way because the pipeline did not curate directions.

- D-fructofuranose 1,6-bisphosphate(4-) <-> D-glyceraldehyde 3-phosphate + glycerone phosphate in the intracellular. D-fructose-1,6-bisphosphate D-glyceraldehyde-3-phosphate-lyase (glycerone-phosphate-forming) (EC 4.1.2.13), encoded by Intca_3265 or MetaCyc_GH9U_3320_MONOMER.
- D-glyceraldehyde 3-phosphate + acetaldehyde <-> 2-deoxy-D-ribofuranose 5-phosphate(2-) in the intracellular. 2-deoxy-D-ribose-5-phosphate acetaldehyde-lyase (D-glyceraldehyde-3-phosphate-forming) (EC 4.1.2.4), encoded by Intca_1222 or MetaCyc_GH9U_1242_MONOMER.
- H(+) + 2-deoxy-D-ribofuranose 5-phosphate(2-) + ADP <-> ATP + Deoxyribose in the intracellular. R02750 (EC 2.7.1.15), encoded by Intca_1013.
- 2-deoxy-alpha-D-ribose 1-phosphate(2-) <-> 2-deoxy-D-ribofuranose 5-phosphate(2-) in the intracellular. 2-deoxy-D-ribose 1-phosphate 1,5-phosphomutase (EC 5.4.2.7), encoded by MetaCyc_GH9U_1244_MONOMER.
- sedoheptulose 7-phosphate(2-) + D-glyceraldehyde 3-phosphate <-> D-xylulose 5-phosphate(2-) + D-ribose 5-phosphate in the intracellular. Sedoheptulose-7-phosphate:D-glyceraldehyde-3-phosphate glycolaldehyde transferase (EC 2.2.1.1), encoded by Intca_1694 or MetaCyc_GH9U_253_MONOMER or MetaCyc_GH9U_1724_MONOMER.
- H(+) + AMP + 5-phosphoribosyl diphosphate <-> ATP + D-ribose 5-phosphate in the intracellular. ATP:D-ribose-5-phosphate diphosphotransferase (EC 2.7.6.1), encoded by Intca_0923 or Intca_1767 or MetaCyc_GH9U_939_MONOMER or MetaCyc_GH9U_1798_MONOMER.
- H(+) + ADP + D-ribose 5-phosphate <-> ATP + beta-D-ribose in the intracellular. ATP:D-ribose 5-phosphotransferase (EC 2.7.1.15), encoded by Intca_1013.
- D-ribulose 5-phosphate(2-) <-> D-ribose 5-phosphate in the intracellular. D-ribose-5-phosphate aldose-ketose-isomerase (EC 5.3.1.20, 5.3.1.6), encoded by Intca_1363 or MetaCyc_GH9U_1387_MONOMER.
- alpha-D-ribose 1-phosphate(2-) <-> D-ribose 5-phosphate in the intracellular. D-Ribose 1,5-phosphomutase (EC 5.4.2.2, 5.4.2.7), encoded by Intca_2403.
- D-xylulose 5-phosphate(2-) <-> D-ribulose 5-phosphate(2-) in the intracellular. D-Ribulose-5-phosphate 3-epimerase (EC 5.1.3.1), encoded by Intca_1619 or MetaCyc_GH9U_1648_MONOMER.
- CO(2) + D-ribulose 5-phosphate(2-) + NADPH <-> 6-phosphonatooxy-D-gluconate + NADP(+) in the intracellular. 6-phospho-D-gluconate:NADP+ 2-oxidoreductase (decarboxylating) (EC 1.1.1.-, 1.1.1.44), encoded by Intca_0003 or Intca_2469 or MetaCyc_GH9U_3_MONOMER or MetaCyc_GH9U_2513_MONOMER or MetaCyc_GH9U_1140_MONOMER.
- H2O + 6-O-phosphono-D-glucono-1,5-lactone <-> H(+) + 6-phosphonatooxy-D-gluconate in the intracellular. 6-Phospho-D-glucono-1,5-lactone lactonohydrolase (EC 3.1.1.31), encoded by Intca_1689 or MetaCyc_GH9U_1719_MONOMER.
- H(+) + 6-phosphonatooxy-D-gluconate + ADP <-> ATP + D-gluconate in the intracellular. ATP:D-Gluconate 6-phosphotransferase (EC 2.7.1.12), encoded by Intca_1535 or Intca_2462 or MetaCyc_GH9U_1561_MONOMER.
- H2O + D-glucono-1,5-lactone <-> H(+) + D-gluconate in the intracellular. D-Glucono-1,5-lactone lactonohydrolase (EC 3.1.1.17), encoded by MetaCyc_GH9U_341_MONOMER.
- H(+) + 6-O-phosphono-D-glucono-1,5-lactone + NADPH <-> NADP(+) + beta-D-glucose 6-phosphate(2-) in the intracellular. D-glucose-6-phosphate:NADP+ 1-oxidoreductase (EC 1.1.1.49), encoded by Intca_0182 or Intca_1691 or MetaCyc_GH9U_1720_MONOMER or MetaCyc_GH9U_2376_MONOMER or MetaCyc_GH9U_186_MONOMER or MetaCyc_GH9U_1721_MONOMER.
- alpha-D-glucose 6-phosphate(2-) <-> beta-D-glucose 6-phosphate(2-) in the intracellular. alpha-D-Glucose 6-phosphate ketol-isomerase (EC 5.1.3.15, 5.3.1.9), encoded by Intca_1692.
- D-xylulose 5-phosphate(2-) + D-erythrose 4-phosphate(2-) <-> D-glyceraldehyde 3-phosphate + beta-D-fructofuranose 6-phosphate(2-) in the intracellular. D-Fructose 6-phosphate:D-glyceraldehyde-3-phosphate glycolaldehyde transferase (EC 2.2.1.1), encoded by Intca_1694 or MetaCyc_GH9U_253_MONOMER or MetaCyc_GH9U_1724_MONOMER.
- D-erythrose 4-phosphate(2-) + beta-D-fructofuranose 6-phosphate(2-) <-> sedoheptulose 7-phosphate(2-) + D-glyceraldehyde 3-phosphate in the intracellular. sedoheptulose-7-phosphate:D-glyceraldehyde-3-phosphate glyceronetransferase (EC 2.2.1.2), encoded by Intca_1693 or MetaCyc_GH9U_1723_MONOMER.
- H(+) + D-fructofuranose 1,6-bisphosphate(4-) + ADP <-> ATP + beta-D-fructofuranose 6-phosphate(2-) in the intracellular. ATP:D-fructose-6-phosphate 1-phosphotransferase (EC 2.7.1.11), encoded by Intca_0246 or Intca_2693 or MetaCyc_GH9U_250_MONOMER.
- H2O + D-fructofuranose 1,6-bisphosphate(4-) <-> beta-D-fructofuranose 6-phosphate(2-) + phosphate in the intracellular. D-Fructose-1,6-bisphosphate 1-phosphohydrolase (EC 3.1.3.11), encoded by Intca_2693 or Intca_0246 or MetaCyc_GH9U_2738_MONOMER.
- beta-D-fructofuranose 6-phosphate(2-) <-> alpha-D-glucose 6-phosphate(2-) in the intracellular. alpha-D-Glucose 6-phosphate ketol-isomerase (EC 5.3.1.9), encoded by Intca_1692 or MetaCyc_GH9U_1722_MONOMER.
- H(+) + AMP + D-fructofuranose 1,6-bisphosphate(4-) <-> ADP + beta-D-fructofuranose 6-phosphate(2-) in the intracellular. ADP:D-fructose-6-phosphate 1-phosphotransferase (EC 2.7.1.146), encoded by Intca_0246 or Intca_2693.
- H(+) + 2-dehydro-3-deoxy-6-phosphonato-D-gluconate(3-) + ADP <-> ATP + 2-dehydro-3-deoxy-D-gluconate in the intracellular. ATP:2-dehydro-3-deoxy-D-gluconate 6-phosphotransferase (EC 2.7.1.45), no gene assigned.

Genes: Intca_3265, MetaCyc_GH9U_3320_MONOMER, Intca_0246, Intca_2693, MetaCyc_GH9U_250_MONOMER, MetaCyc_GH9U_2738_MONOMER, Intca_1692, MetaCyc_GH9U_1722_MONOMER, Intca_1013, Intca_1222, MetaCyc_GH9U_1242_MONOMER, Intca_0923, Intca_1767, MetaCyc_GH9U_939_MONOMER, MetaCyc_GH9U_1798_MONOMER, Intca_1694, MetaCyc_GH9U_253_MONOMER, MetaCyc_GH9U_1724_MONOMER, Intca_1363, MetaCyc_GH9U_1387_MONOMER, Intca_1619, MetaCyc_GH9U_1648_MONOMER, Intca_0003, Intca_2469, MetaCyc_GH9U_3_MONOMER, MetaCyc_GH9U_2513_MONOMER, MetaCyc_GH9U_1140_MONOMER, Intca_1689, MetaCyc_GH9U_1719_MONOMER, Intca_0182, Intca_1691, MetaCyc_GH9U_1720_MONOMER, MetaCyc_GH9U_2376_MONOMER, MetaCyc_GH9U_186_MONOMER, MetaCyc_GH9U_1721_MONOMER, Intca_1535, Intca_2462, MetaCyc_GH9U_1561_MONOMER, Intca_1693, MetaCyc_GH9U_1723_MONOMER, Intca_2403, MetaCyc_GH9U_1244_MONOMER, MetaCyc_GH9U_341_MONOMER